A KEGG organism pathway
Organism: Bifidobacterium longum subsp. infantis ATCC 15697 (Tokyo) (Prokaryotes > Bacteria > Actinomycetota > Bifidobacterium)
Genes are placed on KEGG's reference pathway by orthology. The organism may not use every step.

[Reaction sequence 1]
Step 1: L-Aspartate => Iminoaspartate. L-Aspartate + Oxygen <=> Iminoaspartate + Hydrogen peroxide (R00481, EC 1.4.3.16). Catalysed by L-aspartate oxidase: BLIJ_0928.
Step 2: Iminoaspartate => Quinolinate. Quinolinate + 2 H2O + Orthophosphate <=> Iminoaspartate + Glycerone phosphate (R04292, EC 2.5.1.72). Catalysed by quinolinate synthase: BLIJ_0927.
Step 3: Quinolinate => Nicotinate D-ribonucleotide. Nicotinate D-ribonucleotide + Diphosphate + CO2 <=> Quinolinate + 5-Phospho-alpha-D-ribose 1-diphosphate (R03348, EC 2.4.2.19). Catalysed by nicotinate-nucleotide pyrophosphorylase (carboxylating): BLIJ_0929.
Step 4: Nicotinate D-ribonucleotide <=> Deamino-NAD+. ATP + Nicotinate D-ribonucleotide <=> Diphosphate + Deamino-NAD+ (R03005, EC 2.7.7.18). Catalysed by nicotinate-nucleotide adenylyltransferase: BLIJ_1909.
Step 5: Deamino-NAD+ => NAD+. ATP + Deamino-NAD+ + L-Glutamine + H2O <=> AMP + Diphosphate + NAD+ + L-Glutamate (R00257, EC 6.3.5.1). Catalysed by NAD+ synthase (glutamine-hydrolysing): BLIJ_1777.

[Further reactions]
  Nicotinate D-ribonucleotide <=> Nicotinate. Nicotinate D-ribonucleotide + Diphosphate + ADP + Orthophosphate <=> Nicotinate + 5-Phospho-alpha-D-ribose 1-diphosphate + ATP + H2O + H+ (R01724, EC 6.3.4.21). Catalysed by nicotinate phosphoribosyltransferase: BLIJ_0416.
  Nicotinate D-ribonucleotide => Nicotinate D-ribonucleoside. Nicotinate D-ribonucleotide + H2O <=> Nicotinate D-ribonucleoside + Orthophosphate (R03346, EC 3.1.3.5). Catalysed by 5'-nucleotidase: BLIJ_2240.
  Deamino-NAD+ => Nicotinate D-ribonucleotide. Deamino-NAD+ + H2O <=> AMP + Nicotinate D-ribonucleotide (R03004, EC 3.6.1.22). Catalysed by NAD+ diphosphatase: BLIJ_2151.
  Nicotinamide => Nicotinate. Nicotinamide + H2O <=> Nicotinate + Ammonia (R01268, EC 3.5.1.19). Catalysed by nicotinamidase/pyrazinamidase: BLIJ_1678.
  NAD+ => Nicotinamide D-ribonucleotide. NAD+ + H2O <=> AMP + Nicotinamide D-ribonucleotide (R00103, EC 3.6.1.22). Catalysed by NAD+ diphosphatase: BLIJ_2151.
  Nicotinamide D-ribonucleotide <=> NAD+. ATP + Nicotinamide D-ribonucleotide <=> Diphosphate + NAD+ (R00137, EC 2.7.7.18). Catalysed by nicotinate-nucleotide adenylyltransferase: BLIJ_1909.
  NAD+ => NADP+. ATP + NAD+ <=> ADP + NADP+ (R00104, EC 2.7.1.23). Catalysed by NAD+ kinase: BLIJ_1928.
  NAD+ => Nicotinamide. NAD+ + Histone N6-acetyl-L-lysine + H2O <=> Nicotinamide + Histone-L-lysine + O-Acetyl-ADP-ribose + H+ (R10633, EC 2.3.1.286). Catalysed by NAD-dependent protein deacetylase/lipoamidase: BLIJ_2524.
  NAD+ => Nicotinamide. NAD+ + Protein N6-acetyl-L-lysine + H2O <=> Nicotinamide + Protein lysine + O-Acetyl-ADP-ribose + H+ (R10634, EC 2.3.1.286). Catalysed by NAD-dependent protein deacetylase/lipoamidase: BLIJ_2524.
  NAD+ <=> NADP+. NADPH + NAD+ + H+ <=> NADP+ + NADH + H+ (R13176, EC 7.1.1.1). Catalysed by proton-translocating NAD(P)+ transhydrogenase subunit alpha: BLIJ_1633, BLIJ_1634; proton-translocating NAD(P)+ transhydrogenase subunit beta: BLIJ_1632.
  Nicotinamide D-ribonucleotide => Nicotinate D-ribonucleotide. Nicotinamide D-ribonucleotide + H2O <=> Nicotinate D-ribonucleotide + Ammonia (R02322, EC 3.5.1.42). Catalysed by nicotinamide-nucleotide amidase: BLIJ_0963.
  Nicotinamide D-ribonucleotide => Nicotinamide-beta-riboside. Nicotinamide D-ribonucleotide + H2O <=> Nicotinamide-beta-riboside + Orthophosphate (R02323, EC 3.1.3.5). Catalysed by 5'-nucleotidase: BLIJ_2240.

The pathway described above: Nicotinate and nicotinamide metabolism - Bifidobacterium longum subsp. infantis ATCC 15697 (Tokyo)
KEGG pathway blon00760
Class: Metabolism > Metabolism of cofactors and vitamins

[Modules complete in this genome]
  NAD biosynthesis, aspartate => quinolinate => NAD (M00115)
